One subsystem of 574093.3 (emmamglass/PATHGENN), a genome-scale metabolic model of Streptococcus pneumoniae AP200: 4 reactions and 5 genes.
The model file names no subsystems; reactions are grouped by the subsystem or pathway that their identifiers have in BiGG, VMH, KEGG or MetaCyc, so a group may be only a fragment of its pathway.
The model names genes by KEGG entries, such as sjp:SJA_C1. These are probably homologs, not this organism's own genes.

1. 4-Glutathionyl Cyclophosphamide Hydrolase, EC 2.5.1.18
   Aldophosphamide + GSH <-> 4-Glutathionyl cyclophosphamide + H2O  (cytosol)
   Genes: sjp:SJA_C1-19860 or sas:SAS0873

2. 2-phenyl-1,3-propanediol monocarbamate:NAD+ oxidoreductase, EC 1.1.1.1
   2-Phenyl-1,3-propanediol monocarbamate + NAD <-> 3-Carbamoyl-2-phenylpropionaldehyde + NADH + H+  (cytosol)
   Genes: spn:SP_1855 or std:SPPN_10495 or sne:SPN23F02730

3. 4-hydroxy-5-phenyltetrahydro-1,3-oxazin-2-one:NAD+ oxidoreductase, EC 1.1.1.1
   4-Hydroxy-5-phenyltetrahydro-1,3-oxazin-2-one + NAD -> 5-Phenyl-1,3-oxazinane-2,4-dione + NADH + H+  (cytosol)
   Genes: spn:SP_1855 or std:SPPN_10495 or sne:SPN23F02730

4. alcophosphamide:NAD+ oxidoreductase, EC 1.1.1.1
   NADH + H+ + Aldophosphamide <-> Alcophosphamide + NAD  (cytosol)
   Genes: spn:SP_1855 or std:SPPN_10495 or sne:SPN23F02730

Genes: sjp:SJA_C1-19860, sas:SAS0873, spn:SP_1855, std:SPPN_10495, sne:SPN23F02730

Subsystem: Drug metabolism - cytochrome P450